Pathway: Nucleotide metabolism - Trachypithecus francoisi (Francois's langur)
KEGG pathway tfn01232
Organism: Trachypithecus francoisi (Francois's langur) (Eukaryotes > Animals > Mammals > Primates)
Genes are placed on KEGG's reference pathway by orthology. The organism may not use every step.
Class: Pathway map

## Deoxyribonucleotide biosynthesis, ADP/GDP/CDP/UDP => dATP/dGTP/dCTP/dUTP (module M00053, complete in this genome)
Step 1: ADP => dADP. dADP + Thioredoxin disulfide + H2O <=> Thioredoxin + ADP (R02017, EC 1.17.4.1). Catalysed by ribonucleoside-diphosphate reductase subunit M1: RRM1 (117079801); ribonucleoside-diphosphate reductase subunit M2: RRM2 (117062734), RRM2B (117078959).
Step 2: dADP <=> dATP. ATP + dADP <=> ADP + dATP (R01137, EC 2.7.4.6). Catalysed by nucleoside-diphosphate kinase: 117067245, NME1 (117067246), 117074101, NME7 (117076013), NME6 (117080753), 117085910, NME3 (117097845), NME4 (117097912), 117099322; adenylate/nucleoside-diphosphate kinase: AK9 (117097198).
Step 3: New starting compound: GDP => dGDP. dGDP + Thioredoxin disulfide + H2O <=> GDP + Thioredoxin (R02019, EC 1.17.4.1). Catalysed by ribonucleoside-diphosphate reductase subunit M1: RRM1; ribonucleoside-diphosphate reductase subunit M2: RRM2, RRM2B.
Step 4: dGDP <=> dGTP. ATP + dGDP <=> ADP + dGTP (R01857, EC 2.7.4.6). Catalysed by nucleoside-diphosphate kinase: 117067245, NME1, 117074101, NME7, NME6, 117085910, NME3, NME4, 117099322; adenylate/nucleoside-diphosphate kinase: AK9.
Step 5: New starting compound: CDP => dCDP. dCDP + Thioredoxin disulfide + H2O <=> Thioredoxin + CDP (R02024, EC 1.17.4.1). Catalysed by ribonucleoside-diphosphate reductase subunit M1: RRM1; ribonucleoside-diphosphate reductase subunit M2: RRM2, RRM2B.
Step 6: dCDP <=> dCTP. ATP + dCDP <=> ADP + dCTP (R02326, EC 2.7.4.6). Catalysed by nucleoside-diphosphate kinase: 117067245, NME1, 117074101, NME7, NME6, 117085910, NME3, NME4, 117099322; adenylate/nucleoside-diphosphate kinase: AK9.
Step 7: New starting compound: UDP <=> dUDP. dUDP + Thioredoxin disulfide + H2O <=> Thioredoxin + UDP (R02018, EC 1.17.4.1). Catalysed by ribonucleoside-diphosphate reductase subunit M1: RRM1; ribonucleoside-diphosphate reductase subunit M2: RRM2, RRM2B.
Step 8: dUDP <=> dUTP. ATP + dUDP <=> ADP + dUTP (R02331, EC 2.7.4.6). Catalysed by nucleoside-diphosphate kinase: 117067245, NME1, 117074101, NME7, NME6, 117085910, NME3, NME4, 117099322; adenylate/nucleoside-diphosphate kinase: AK9.

## Adenine ribonucleotide degradation, AMP => Urate (module M00958, complete in this genome)
Step 1: AMP => IMP. AMP + H2O <=> IMP + Ammonia (R00181, EC 3.5.4.6). Catalysed by AMP deaminase: AMPD1 (117074994), AMPD2 (117075128), AMPD3 (117081002).
Step 2: IMP => Inosine. IMP + H2O <=> Inosine + Orthophosphate (R01126, EC 3.1.3.5). Catalysed by 5'-nucleotidase: NT5C1B (117062688), NT5C (117066665), NT5C2 (117067472), NT5M (117067593), NT5C1A (117092815); 5'-nucleotidase: NT5E (117097044).
Step 3: From the substrate of step 1: AMP => Adenosine. AMP + H2O <=> Adenosine + Orthophosphate (R00183, EC 3.1.3.5). Catalysed by 5'-nucleotidase: NT5C1B, NT5C, NT5C2, NT5M, NT5C1A; 5'-nucleotidase: NT5E.
Step 4: Adenosine => Inosine. Adenosine + H2O <=> Inosine + Ammonia (R01560, EC 3.5.4.4). Catalysed by adenosine deaminase: ADA (117068807), 117092118; purine-nucleoside/S-methyl-5'-thioadenosine phosphorylase / adenosine deaminase: LACC1 (117063314); adenosine deaminase CECR1: ADA2 (117096083).
Step 5: Inosine <=> Hypoxanthine. Inosine + Orthophosphate <=> Hypoxanthine + alpha-D-Ribose 1-phosphate (R01863, EC 2.4.2.1). Catalysed by purine-nucleoside phosphorylase: PNP (117070087), 117072783; purine-nucleoside/S-methyl-5'-thioadenosine phosphorylase / adenosine deaminase: LACC1.
Step 6: Hypoxanthine => Xanthine. Hypoxanthine + NAD+ + H2O <=> Xanthine + NADH + H+ (R01768, EC 1.17.1.4). Catalysed by xanthine dehydrogenase/oxidase: XDH (117062505). Alternatively: Hypoxanthine + Oxygen + H2O <=> Xanthine + Hydrogen peroxide (R01769, EC 1.17.3.2). Catalysed by xanthine dehydrogenase/oxidase: XDH.
Step 7: Xanthine => Urate. Xanthine + NAD+ + H2O <=> Urate + NADH + H+ (R02103, EC 1.17.1.4). Catalysed by xanthine dehydrogenase/oxidase: XDH. Alternatively: Xanthine + H2O + Oxygen <=> Urate + Hydrogen peroxide (R02107, EC 1.17.3.2). Catalysed by xanthine dehydrogenase/oxidase: XDH.

## Pyrimidine deoxyribonucleotide biosynthesis, UDP => dTTP (module M00938, complete in this genome)
Step 1: UDP <=> dUDP. Reaction R02018 (RRM1, RRM2, RRM2B), as in step 7 of module M00053.
Step 2: dUDP <=> dUTP. Reaction R02331 (117067245, NME1, 117074101, NME7, NME6, 117085910, NME3, NME4, 117099322, AK9), as in step 8 of module M00053.
Step 3: dUTP => dUMP. dUTP + H2O <=> dUMP + Diphosphate (R02100, EC 3.6.1.23). Catalysed by dUTP diphosphatase: DUT (117070694).
Step 4: dUMP => dTMP. dUMP + 5,10-Methylenetetrahydrofolate <=> Dihydrofolate + dTMP (R02101, EC 2.1.1.45). Catalysed by thymidylate synthase: TYMS (117064094).
Step 5: dTMP => dTDP. ATP + dTMP <=> ADP + dTDP (R02094, EC 2.7.4.9). Catalysed by dTMP kinase: DTYMK (117094262).
Step 6: dTDP <=> dTTP. ATP + dTDP <=> ADP + dTTP (R02093, EC 2.7.4.6). Catalysed by nucleoside-diphosphate kinase: 117067245, NME1, 117074101, NME7, NME6, 117085910, NME3, NME4, 117099322; adenylate/nucleoside-diphosphate kinase: AK9.

## Adenine ribonucleotide biosynthesis, IMP => ADP,ATP (module M00049, complete in this genome)
Step 1: IMP => N6-(1,2-Dicarboxyethyl)-AMP. GTP + IMP + L-Aspartate <=> GDP + Orthophosphate + N6-(1,2-Dicarboxyethyl)-AMP (R01135, EC 6.3.4.4). Catalysed by adenylosuccinate synthase: ADSS1 (117071289), ADSS2 (117075876).
Step 2: N6-(1,2-Dicarboxyethyl)-AMP => AMP. N6-(1,2-Dicarboxyethyl)-AMP <=> Fumarate + AMP (R01083, EC 4.3.2.2). Catalysed by adenylosuccinate lyase: ADSL (117096449).
Step 3: AMP <=> ADP. ATP + AMP <=> 2 ADP (R00127, EC 2.7.4.3). Catalysed by adenylate kinase: AK7 (117071442), AK1 (117072080), AK8 (117073682), 117074193, 117084959, AK4 (117092041), AK5 (117092126), AK2 (117092925); adenylate kinase: AK6 (117065221); adenylate/nucleoside-diphosphate kinase: AK9. Alternatively: Nucleoside triphosphate + AMP <=> NDP + ADP (R00333, EC 2.7.4.10). Catalysed by nucleoside-triphosphate--adenylate kinase: AK3 (117098540).
Step 4: ADP <=> ATP. ATP + NDP <=> ADP + Nucleoside triphosphate (R00331, EC 2.7.4.6). Catalysed by nucleoside-diphosphate kinase: 117067245, NME1, 117074101, NME7, NME6, 117085910, NME3, NME4, 117099322; adenylate/nucleoside-diphosphate kinase: AK9.

## Guanine ribonucleotide biosynthesis, IMP => GDP,GTP (module M00050, complete in this genome)
Step 1: IMP => Xanthosine 5'-phosphate. IMP + NAD+ + H2O <=> Xanthosine 5'-phosphate + NADH + H+ (R01130, EC 1.1.1.205). Catalysed by IMP dehydrogenase: IMPDH1 (117072380), 117078113, IMPDH2 (117081162), 117081979, 117095226, 117099280.
Step 2: Xanthosine 5'-phosphate => GMP. ATP + Xanthosine 5'-phosphate + Ammonia <=> AMP + Diphosphate + GMP (R01230, EC 6.3.5.2). Catalysed by GMP synthase (glutamine-hydrolysing): GMPS (117079509). Alternatively: ATP + Xanthosine 5'-phosphate + L-Glutamine + H2O <=> AMP + Diphosphate + GMP + L-Glutamate (R01231, EC 6.3.5.2). Catalysed by GMP synthase (glutamine-hydrolysing): GMPS.
Step 3: GMP <=> GDP. ATP + GMP <=> ADP + GDP (R00332, EC 2.7.4.8). Catalysed by guanylate kinase: GUK1 (117075939).
Step 4: GDP <=> GTP. ATP + GDP <=> ADP + GTP (R00330, EC 2.7.4.6). Catalysed by nucleoside-diphosphate kinase: 117067245, NME1, 117074101, NME7, NME6, 117085910, NME3, NME4, 117099322; adenylate/nucleoside-diphosphate kinase: AK9.

## Pyrimidine ribonucleotide biosynthesis, UMP => UDP/UTP,CDP/CTP (module M00052, complete in this genome)
Step 1: UMP <=> UDP. ATP + UMP <=> ADP + UDP (R00158, EC 2.7.4.14). Catalysed by UMP-CMP kinase: CMPK1 (117092632); UMP-CMP kinase 2, mitochondrial: CMPK2 (117062773).
Step 2: UDP <=> UTP. ATP + UDP <=> ADP + UTP (R00156, EC 2.7.4.6). Catalysed by nucleoside-diphosphate kinase: 117067245, NME1, 117074101, NME7, NME6, 117085910, NME3, NME4, 117099322; adenylate/nucleoside-diphosphate kinase: AK9.
Step 3: UTP => CTP. ATP + UTP + Ammonia <=> ADP + Orthophosphate + CTP (R00571, EC 6.3.4.2). Catalysed by CTP synthase: CTPS2 (117077244), CTPS1 (117092781). Alternatively: ATP + UTP + L-Glutamine + H2O <=> ADP + Orthophosphate + CTP + L-Glutamate (R00573, EC 6.3.4.2). Catalysed by CTP synthase: CTPS2, CTPS1.
Step 4: CTP <=> CDP. ATP + CDP <=> ADP + CTP (R00570, EC 2.7.4.6). Catalysed by nucleoside-diphosphate kinase: 117067245, NME1, 117074101, NME7, NME6, 117085910, NME3, NME4, 117099322; adenylate/nucleoside-diphosphate kinase: AK9.

## Guanine ribonucleotide degradation, GMP => Urate (module M00959, complete in this genome)
Step 1: GMP => Guanosine. GMP + H2O <=> Guanosine + Orthophosphate (R01227, EC 3.1.3.5). Catalysed by 5'-nucleotidase: NT5C1B, NT5C, NT5C2, NT5M, NT5C1A; 5'-nucleotidase: NT5E.
Step 2: Guanosine <=> Guanine. Guanosine + Orthophosphate <=> Guanine + alpha-D-Ribose 1-phosphate (R02147, EC 2.4.2.1). Catalysed by purine-nucleoside phosphorylase: PNP, 117072783; purine-nucleoside/S-methyl-5'-thioadenosine phosphorylase / adenosine deaminase: LACC1.
Step 3: Guanine => Xanthine. Guanine + H2O <=> Xanthine + Ammonia (R01676, EC 3.5.4.3). Catalysed by guanine deaminase: GDA (117098471).
Step 4: Xanthine => Urate. Reaction R02103 (XDH), as in step 7 of module M00958. Alternatively: Reaction R02107 (XDH), as in step 7 of module M00958.

## Further reactions
- ADP => AMP. ADP + H2O <=> AMP + Orthophosphate (R00122, EC 3.6.1.5). Catalysed by apyrase: ENTPD1 (117069433), ENTPD3 (117083924), ENTPD8 (117099086).
- Adenine <=> AMP. AMP + Diphosphate <=> Adenine + 5-Phospho-alpha-D-ribose 1-diphosphate (R00190, EC 2.4.2.7). Catalysed by adenine phosphoribosyltransferase: APRT (117088219).
- Hypoxanthine => IMP. IMP + Diphosphate <=> Hypoxanthine + 5-Phospho-alpha-D-ribose 1-diphosphate (R01132, EC 2.4.2.8). Catalysed by hypoxanthine phosphoribosyltransferase: HPRT1 (117077577), 117083722.
- GDP => GMP. GDP + H2O <=> GMP + Orthophosphate (R00328, EC 3.6.1.5, 3.6.1.6). Catalysed by apyrase: ENTPD1, ENTPD3, ENTPD8; ectonucleoside triphosphate diphosphohydrolase 5/6: ENTPD6 (117068345), ENTPD5 (117069350); soluble calcium-activated nucleotidase 1: CANT1 (117066783); ectonucleoside triphosphate diphosphohydrolase 4: ENTPD4 (117093471).
- GMP => IMP. IMP + Ammonia + NADP+ <=> GMP + NADPH + H+ (R01134, EC 1.7.1.7). Catalysed by GMP reductase: GMPR2 (117069924), GMPR (117086761).
- Deoxyguanosine => dGMP. ATP + Deoxyguanosine <=> ADP + dGMP (R01967, EC 2.7.1.113). Catalysed by deoxycitidine/deoxyadenosine/deoxyguanosine kinase: DCK (117085514); deoxyguanosine kinase: DGUOK (117062038).
- dGMP => Deoxyguanosine. dGMP + H2O <=> Deoxyguanosine + Orthophosphate (R01968, EC 3.1.3.5, 3.1.3.89). Catalysed by 5'-nucleotidase: NT5C1B, NT5C, NT5C2, NT5M, NT5C1A; 5'-deoxynucleotidase: HDDC2 (117097023); 5'-nucleotidase: NT5E.
- Deoxyguanosine <=> Guanine. Deoxyguanosine + Orthophosphate <=> Guanine + 2-Deoxy-D-ribose 1-phosphate (R01969, EC 2.4.2.1). Catalysed by purine-nucleoside phosphorylase: PNP, 117072783.
- Guanine => GMP. GMP + Diphosphate <=> Guanine + 5-Phospho-alpha-D-ribose 1-diphosphate (R01229, EC 2.4.2.8). Catalysed by hypoxanthine phosphoribosyltransferase: HPRT1, 117083722.
- dGMP <=> dGDP. ATP + dGMP <=> ADP + dGDP (R02090, EC 2.7.4.8). Catalysed by guanylate kinase: GUK1.
- CDP => CMP. CDP + H2O <=> CMP + Orthophosphate (R00514, EC 3.6.1.5). Catalysed by apyrase: ENTPD1, ENTPD3, ENTPD8.
- UMP => Uridine. UMP + H2O <=> Uridine + Orthophosphate (R00963, EC 3.1.3.5). Catalysed by 5'-nucleotidase: NT5C1B, NT5C, NT5C2, NT5M, NT5C1A; 5'-nucleotidase: NT5E.
- Uridine => UMP. ATP + Uridine <=> ADP + UMP (R00964, EC 2.7.1.48). Catalysed by uridine kinase: UCKL1 (117069134), UCK1 (117073497), UCK2 (117076761).
- Uridine => UMP. GTP + Uridine <=> GDP + UMP (R00968, EC 2.7.1.48). Catalysed by uridine kinase: UCKL1, UCK1, UCK2.
- Uridine <=> Uracil. Uridine + Orthophosphate <=> Uracil + alpha-D-Ribose 1-phosphate (R01876, EC 2.4.2.3). Catalysed by uridine phosphorylase: UPP1 (117073394), UPP2 (117094978).
- CMP => Cytidine. CMP + H2O <=> Cytidine + Orthophosphate (R00511, EC 3.1.3.5, 3.1.3.91). Catalysed by 5'-nucleotidase: NT5C1B, NT5C, NT5C2, NT5M, NT5C1A; 5'-nucleotidase: NT5E; 7-methylguanosine nucleotidase: NT5C3B (117066986), NT5C3A (117073367).
- Cytidine => CMP. ATP + Cytidine <=> ADP + CMP (R00513, EC 2.7.1.48). Catalysed by uridine kinase: UCKL1, UCK1, UCK2.
- CMP <=> CDP. ATP + CMP <=> ADP + CDP (R00512, EC 2.7.4.14). Catalysed by UMP-CMP kinase: CMPK1; UMP-CMP kinase 2, mitochondrial: CMPK2.
- Cytidine => CMP. GTP + Cytidine <=> GDP + CMP (R00517, EC 2.7.1.48). Catalysed by uridine kinase: UCKL1, UCK1, UCK2.
- Cytidine => Uridine. Cytidine + H2O <=> Uridine + Ammonia (R01878, EC 3.5.4.5). Catalysed by cytidine deaminase: CDA (117093188).
- dCTP => dCMP. dCTP + H2O <=> dCMP + Diphosphate (R01668, EC 3.6.1.12). Catalysed by dCTP diphosphatase: DCTPP1 (117087647).
- dCMP => dUMP. dCMP + H2O <=> dUMP + Ammonia (R01663, EC 3.5.4.12). Catalysed by dCMP deaminase: DCTD (117086172).
- dUMP => dUDP. ATP + dUMP <=> ADP + dUDP (R02098, EC 2.7.4.9). Catalysed by dTMP kinase: DTYMK.
- dUMP => Deoxyuridine. dUMP + H2O <=> Deoxyuridine + Orthophosphate (R02102, EC 3.1.3.5, 3.1.3.89). Catalysed by 5'-nucleotidase: NT5C1B, NT5C, NT5C2, NT5M, NT5C1A; 5'-deoxynucleotidase: HDDC2; 5'-nucleotidase: NT5E.
- Deoxyuridine => dUMP. ATP + Deoxyuridine <=> ADP + dUMP (R02099, EC 2.7.1.21). Catalysed by thymidine kinase: TK1 (117066765), TK2 (117087901).
- dCMP => Deoxycytidine. dCMP + H2O <=> Deoxycytidine + Orthophosphate (R01664, EC 3.1.3.5, 3.1.3.89). Catalysed by 5'-nucleotidase: NT5C1B, NT5C, NT5C2, NT5M, NT5C1A; 5'-deoxynucleotidase: HDDC2; 5'-nucleotidase: NT5E.
- Deoxycytidine => dCMP. ATP + Deoxycytidine <=> ADP + dCMP (R01666, EC 2.7.1.74). Catalysed by deoxycitidine/deoxyadenosine/deoxyguanosine kinase: DCK.
- dCMP <=> dCDP. ATP + dCMP <=> ADP + dCDP (R01665, EC 2.7.4.14). Catalysed by UMP-CMP kinase: CMPK1; UMP-CMP kinase 2, mitochondrial: CMPK2.
- Deoxycytidine => Deoxyuridine. Deoxycytidine + H2O <=> Deoxyuridine + Ammonia (R02485, EC 3.5.4.5). Catalysed by cytidine deaminase: CDA.
- dTMP => Thymidine. dTMP + H2O <=> Thymidine + Orthophosphate (R01569, EC 3.1.3.5, 3.1.3.89). Catalysed by 5'-nucleotidase: NT5C1B, NT5C, NT5C2, NT5M, NT5C1A; 5'-deoxynucleotidase: HDDC2; 5'-nucleotidase: NT5E.
- Thymidine => dTMP. ATP + Thymidine <=> ADP + dTMP (R01567, EC 2.7.1.21). Catalysed by thymidine kinase: TK1, TK2.
- Thymidine <=> Thymine. Thymidine + Orthophosphate <=> Thymine + 2-Deoxy-D-ribose 1-phosphate (R01570, EC 2.4.2.4). Catalysed by thymidine phosphorylase: TYMP (117096252).
- dTDP => dTMP. dTDP + H2O <=> dTMP + Orthophosphate (R02092, EC 3.6.1.5). Catalysed by apyrase: ENTPD1, ENTPD3, ENTPD8.
- dTTP => dTDP. dTTP + H2O <=> dTDP + Orthophosphate (R02095, EC 3.6.1.5). Catalysed by apyrase: ENTPD1, ENTPD3, ENTPD8.
- dTTP => dTMP. dTTP + H2O <=> dTMP + Diphosphate (R11323, EC 3.6.1.9, 3.6.1.-). Catalysed by ectonucleotide pyrophosphatase/phosphodiesterase family member 1/3: ENPP1 (117097526), ENPP3 (117097528); putative bifunctional nucleoside triphosphate pyrophosphatase / methyltransferase: ASMTL (117076065).
- Adenosine <=> AMP. ATP + Adenosine <=> ADP + AMP (R00185, EC 2.7.1.20). Catalysed by adenosine kinase: ADK (117082718).
- Adenosine <=> Adenine. Adenosine + Orthophosphate <=> Adenine + alpha-D-Ribose 1-phosphate (R01561, EC 2.4.2.1). Catalysed by purine-nucleoside phosphorylase: PNP, 117072783; purine-nucleoside/S-methyl-5'-thioadenosine phosphorylase / adenosine deaminase: LACC1.
- Xanthine => Xanthosine 5'-phosphate. Xanthosine 5'-phosphate + Diphosphate <=> Xanthine + 5-Phospho-alpha-D-ribose 1-diphosphate (R02142, EC 2.4.2.8). Catalysed by hypoxanthine phosphoribosyltransferase: HPRT1, 117083722.
- Xanthosine 5'-phosphate => Xanthosine. Xanthosine 5'-phosphate + H2O <=> Xanthosine + Orthophosphate (R02719, EC 3.1.3.5). Catalysed by 5'-nucleotidase: NT5C1B, NT5C, NT5C2, NT5M, NT5C1A; 5'-nucleotidase: NT5E.
- Xanthosine <=> Xanthine. Xanthosine + Orthophosphate <=> Xanthine + alpha-D-Ribose 1-phosphate (R02297, EC 2.4.2.1). Catalysed by purine-nucleoside phosphorylase: PNP, 117072783.
- ATP => ADP. ATP + H2O <=> ADP + Orthophosphate (R00086, EC 3.6.1.15, 3.6.1.5, 3.6.1.-). Catalysed by adenosinetriphosphatase: ENTPD2 (117099118); apyrase: ENTPD1, ENTPD3, ENTPD8; nucleoside-triphosphatase: NTPCR (117076313).
- ATP => AMP. ATP + H2O <=> AMP + Diphosphate (R00087, EC 3.6.1.9). Catalysed by ectonucleotide pyrophosphatase/phosphodiesterase family member 1/3: ENPP1, ENPP3.
- GTP => GDP. GTP + H2O <=> GDP + Orthophosphate (R00335, EC 3.6.1.5). Catalysed by apyrase: ENTPD1, ENTPD3, ENTPD8.
- GTP => GMP. GTP + H2O <=> GMP + Diphosphate (R00426, EC 3.6.1.9). Catalysed by ectonucleotide pyrophosphatase/phosphodiesterase family member 1/3: ENPP1, ENPP3.
- UTP => UDP. UTP + H2O <=> UDP + Orthophosphate (R00159, EC 3.6.1.5). Catalysed by apyrase: ENTPD1, ENTPD3, ENTPD8.
- UTP => UMP. UTP + H2O <=> UMP + Diphosphate (R00662, EC 3.6.1.9, 3.6.1.-). Catalysed by ectonucleotide pyrophosphatase/phosphodiesterase family member 1/3: ENPP1, ENPP3; putative bifunctional nucleoside triphosphate pyrophosphatase / methyltransferase: ASMTL.
- CTP => CMP. CTP + H2O <=> CMP + Diphosphate (R00515, EC 3.6.1.9, 3.6.1.-). Catalysed by ectonucleotide pyrophosphatase/phosphodiesterase family member 1/3: ENPP1, ENPP3; putative bifunctional nucleoside triphosphate pyrophosphatase / methyltransferase: ASMTL.
- CTP => CDP. CTP + H2O <=> CDP + Orthophosphate (R00569, EC 3.6.1.5). Catalysed by apyrase: ENTPD1, ENTPD3, ENTPD8.
- XTP => Xanthosine 5'-phosphate. XTP + H2O <=> Xanthosine 5'-phosphate + Diphosphate (R02720, EC 3.6.1.66). Catalysed by XTP/dITP diphosphohydrolase: ITPA (117068534).
- dIDP <=> dITP. ATP + dIDP <=> ADP + dITP (R03530, EC 2.7.4.6). Catalysed by nucleoside-diphosphate kinase: 117067245, NME1, 117074101, NME7, NME6, 117085910, NME3, NME4, 117099322; adenylate/nucleoside-diphosphate kinase: AK9.
- dITP => 2'-Deoxyinosine 5'-phosphate. dITP + H2O <=> 2'-Deoxyinosine 5'-phosphate + Diphosphate (R03531, EC 3.6.1.66). Catalysed by XTP/dITP diphosphohydrolase: ITPA.
- 2'-Deoxyinosine 5'-phosphate => Deoxyinosine. 2'-Deoxyinosine 5'-phosphate + H2O <=> Deoxyinosine + Orthophosphate (R12958, EC 3.1.3.5, 3.1.3.89). Catalysed by 5'-nucleotidase: NT5C1B, NT5C, NT5C2, NT5M, NT5C1A; 5'-deoxynucleotidase: HDDC2; 5'-nucleotidase: NT5E.
- Deoxyinosine <=> Hypoxanthine. Deoxyinosine + Orthophosphate <=> Hypoxanthine + 2-Deoxy-D-ribose 1-phosphate (R02748, EC 2.4.2.1). Catalysed by purine-nucleoside phosphorylase: PNP, 117072783.
- dIDP => 2'-Deoxyinosine 5'-phosphate. dIDP + H2O <=> 2'-Deoxyinosine 5'-phosphate + Orthophosphate (R10235, EC 3.6.1.64). Catalysed by U8 snoRNA-decapping enzyme: NUDT16 (117084192).
- ITP => IDP. ITP + H2O <=> IDP + Orthophosphate (R00719, EC 3.6.1.5). Catalysed by apyrase: ENTPD1, ENTPD3, ENTPD8.
- IDP <=> ITP. ATP + IDP <=> ADP + ITP (R00722, EC 2.7.4.6). Catalysed by nucleoside-diphosphate kinase: 117067245, NME1, 117074101, NME7, NME6, 117085910, NME3, NME4, 117099322; adenylate/nucleoside-diphosphate kinase: AK9.
- IDP => IMP. IDP + H2O <=> IMP + Orthophosphate (R00961, EC 3.6.1.5, 3.6.1.6, 3.6.1.64). Catalysed by apyrase: ENTPD1, ENTPD3, ENTPD8; ectonucleoside triphosphate diphosphohydrolase 5/6: ENTPD6, ENTPD5; soluble calcium-activated nucleotidase 1: CANT1; ectonucleoside triphosphate diphosphohydrolase 4: ENTPD4; U8 snoRNA-decapping enzyme: NUDT16.
- dAMP <=> dADP. ATP + dAMP <=> ADP + dADP (R01547, EC 2.7.4.3). Catalysed by adenylate kinase: AK7, AK1, AK8, 117074193, 117084959, AK4, AK5, AK2; adenylate kinase: AK6; adenylate/nucleoside-diphosphate kinase: AK9.
- dAMP => Deoxyadenosine. dAMP + H2O <=> Deoxyadenosine + Orthophosphate (R02088, EC 3.1.3.5, 3.1.3.89). Catalysed by 5'-nucleotidase: NT5C1B, NT5C, NT5C2, NT5M, NT5C1A; 5'-deoxynucleotidase: HDDC2; 5'-nucleotidase: NT5E.
- Deoxyadenosine => dAMP. ATP + Deoxyadenosine <=> ADP + dAMP (R02089, EC 2.7.1.76). Catalysed by deoxycitidine/deoxyadenosine/deoxyguanosine kinase: DCK.
- Deoxyadenosine => Deoxyinosine. Deoxyadenosine + H2O <=> Deoxyinosine + Ammonia (R02556, EC 3.5.4.4). Catalysed by adenosine deaminase: ADA, 117092118; adenosine deaminase CECR1: ADA2.
- Deoxyadenosine <=> Adenine. Deoxyadenosine + Orthophosphate <=> Adenine + 2-Deoxy-D-ribose 1-phosphate (R02557, EC 2.4.2.1). Catalysed by purine-nucleoside phosphorylase: PNP, 117072783.

## Modules complete in this genome
- Adenine ribonucleotide biosynthesis, IMP => ADP,ATP (M00049)
- Guanine ribonucleotide biosynthesis, IMP => GDP,GTP (M00050)
- Pyrimidine ribonucleotide biosynthesis, UMP => UDP/UTP,CDP/CTP (M00052)
- Deoxyribonucleotide biosynthesis, ADP/GDP/CDP/UDP => dATP/dGTP/dCTP/dUTP (M00053)
- Pyrimidine deoxyribonucleotide biosynthesis, UDP => dTTP (M00938)
- Guanine ribonucleotide degradation, GMP => Urate (M00959)
- Adenine ribonucleotide degradation, AMP => Urate (M00958)
